Path2Models BMID000000141718: Atrazine degradation
Organism: Rhizobium meliloti (strain 1021)
3 reactions and 10 genes.
The model assigns no subsystems; reactions are grouped by the KEGG pathway of their KEGG reaction, so a group may be only a fragment of its pathway. Arrows are two-way because the pipeline did not curate directions.

reaction | equation | compartment | EC | gene rule | PMID
Urea amidohydrolase | 2 H(+) + urea + H2O ⇌ CO(2) + 2 NH4(+) | intracellular | 3.5.1.5 | SMc01837 or SMc01939 or SMc01941 or MetaCyc_GJF6_2527_MONOMER or MetaCyc_GJF6_2530_MONOMER or MetaCyc_GJF6_2532_MONOMER | -
Deisopropylhydroxyatrazine aminohydrolase | H(+) + H2O + 4-amino-6-(ethylamino)-1,3,5-triazin-2-ol ⇌ NH4(+) + N-ethylammelide | intracellular | 3.5.99.- | - | -
R05572 | H2O + deisopropylatrazine ⇌ H(+) + Cl(-) + 4-amino-6-(ethylamino)-1,3,5-triazin-2-ol | intracellular | 3.8.1.- | SMc00103 or MetaCyc_GJF6_5294_MONOMER or MetaCyc_GJF6_2649_MONOMER or MetaCyc_GJF6_2654_MONOMER | -